Path2Models BMID000000141875: Polycyclic aromatic hydrocarbon degradation
Organism: Pseudomonas putida (strain KT2440)
4 reactions and 7 genes.
The model assigns no subsystems; reactions are grouped by the KEGG pathway of their KEGG reaction, so a group may be only a fragment of its pathway. Arrows are two-way because the pipeline did not curate directions.

1. Protocatechuate:oxygen 3,4-oxidoreductase (decyclizing), EC 1.13.11.3
   2 H(+) + 3-carboxy-cis,cis-muconate(3-) <=> 3,4-dihydroxybenzoate + dioxygen  (intracellular)
   Genes: PP_4655 or PP_4656 or MetaCyc_GIXO_4742_MONOMER or MetaCyc_GIXO_4743_MONOMER

2. Protocatechuate:oxygen 4,5-oxidoreductase (decyclizing), EC 1.13.11.8
   H(+) + 4-Carboxy-2-hydroxymuconate semialdehyde <=> 3,4-dihydroxybenzoate + dioxygen  (intracellular)
   Genes: MetaCyc_GIXO_2594_MONOMER

3. R07687, EC 1.14.-.-
   2 H(+) + dioxygen + acene + 2 e(-) <=> Anthracene-9,10-dihydrodiol  (intracellular)
   Genes: PP_1955

4. salicylate,NADH:oxygen oxidoreductase (1-hydroxylating, decarboxylating), EC 1.14.13.1
   2 H(+) + NADH(2-) + salicylate + dioxygen <=> CO(2) + catechol + H2O + NAD(+)  (intracellular)
   Genes: MetaCyc_GIXO_4022_MONOMER

Genes: PP_4655, PP_4656, MetaCyc_GIXO_4742_MONOMER, MetaCyc_GIXO_4743_MONOMER, PP_1955, MetaCyc_GIXO_2594_MONOMER, MetaCyc_GIXO_4022_MONOMER